The Consensus Genome-Scale Metabolic Model of Yeast (hongzhonglu/digital_cell_course): Glycerophospholipid metabolism (part 3 of 4)
Organism: Saccharomyces cerevisiae S288C
472 reactions and 32 genes.

reaction | equation | compartment | EC | gene rule | PMID
MLCL (1-16:0, 2-18:1, 4-16:1):PC (1-18:0, 2-18:1) acyltransferase, mitochondrial membrane | monolysocardiolipin (1-16:0, 2-18:1, 4-16:1) + phosphatidylcholine (1-18:0, 2-18:1) ⇌ cardiolipin (1-16:0, 2-18:1, 3-18:1, 4-16:1) + 1-acylglycerophosphocholine (18:0) | mitochondrial membrane | 2.3.1.23 | TAZ1 | 22345606
MLCL (1-16:0, 2-18:1, 4-18:1):PC (1-18:0, 2-16:1) acyltransferase, mitochondrial membrane | monolysocardiolipin (1-16:0, 2-18:1, 4-18:1) + phosphatidylcholine (1-18:0, 2-16:1) ⇌ cardiolipin (1-16:0, 2-18:1, 3-16:1, 4-18:1) + 1-acylglycerophosphocholine (18:0) | mitochondrial membrane | 2.3.1.23 | TAZ1 | 22345606
CL (1-16:0, 2-18:1, 3-16:1, 4-18:1) phospholipase (1-position), mitochondrial membrane | H2O + cardiolipin (1-16:0, 2-18:1, 3-16:1, 4-18:1) → H+ + palmitate + monolysocardiolipin (2-18:1, 3-16:1, 4-18:1) | mitochondrial membrane | 3.5.1.- | CLD1 | 22345606
MLCL (2-18:1, 3-16:1, 4-18:1):PC (1-16:1, 2-18:1) acyltransferase, mitochondrial membrane | monolysocardiolipin (2-18:1, 3-16:1, 4-18:1) + phosphatidylcholine (1-16:1, 2-18:1) ⇌ 1-acylglycerophosphocholine (16:1) + cardiolipin (1-18:1, 2-18:1, 3-16:1, 4-18:1) | mitochondrial membrane | 2.3.1.23 | TAZ1 | 22345606
MLCL (2-18:1, 3-16:0, 4-18:1):PC (1-16:1, 2-18:1) acyltransferase, mitochondrial membrane | monolysocardiolipin (2-18:1, 3-16:0, 4-18:1) + phosphatidylcholine (1-16:1, 2-18:1) ⇌ 1-acylglycerophosphocholine (16:1) + cardiolipin (1-18:1, 2-18:1, 3-16:0, 4-18:1) | mitochondrial membrane | 2.3.1.23 | TAZ1 | 22345606
MLCL (1-16:0, 2-16:1, 4-18:1):PC (1-16:1, 2-18:1) acyltransferase, mitochondrial membrane | monolysocardiolipin (1-16:0, 2-16:1, 4-18:1) + phosphatidylcholine (1-16:1, 2-18:1) ⇌ 1-acylglycerophosphocholine (16:1) + cardiolipin (1-16:0, 2-16:1, 3-18:1, 4-18:1) | mitochondrial membrane | 2.3.1.23 | TAZ1 | 22345606
MLCL (1-16:1, 2-16:1, 4-18:1):PC (1-16:1, 2-18:1) acyltransferase, mitochondrial membrane | monolysocardiolipin (1-16:1, 2-16:1, 4-18:1) + phosphatidylcholine (1-16:1, 2-18:1) ⇌ 1-acylglycerophosphocholine (16:1) + cardiolipin (1-16:1, 2-16:1, 3-18:1, 4-18:1) | mitochondrial membrane | 2.3.1.23 | TAZ1 | 22345606
MLCL (1-18:0, 2-16:1, 4-18:1):PC (1-16:1, 2-18:1) acyltransferase, mitochondrial membrane | monolysocardiolipin (1-18:0, 2-16:1, 4-18:1) + phosphatidylcholine (1-16:1, 2-18:1) ⇌ 1-acylglycerophosphocholine (16:1) + cardiolipin (1-18:0, 2-16:1, 3-18:1, 4-18:1) | mitochondrial membrane | 2.3.1.23 | TAZ1 | 22345606
MLCL (1-18:1, 2-16:1, 4-18:1):PC (1-16:1, 2-18:1) acyltransferase, mitochondrial membrane | monolysocardiolipin (1-18:1, 2-16:1, 4-18:1) + phosphatidylcholine (1-16:1, 2-18:1) ⇌ 1-acylglycerophosphocholine (16:1) + cardiolipin (1-18:1, 2-16:1, 3-18:1, 4-18:1) | mitochondrial membrane | 2.3.1.23 | TAZ1 | 22345606
MLCL (1-16:0, 2-18:1, 4-18:1):PC (1-16:1, 2-16:1) acyltransferase, mitochondrial membrane | monolysocardiolipin (1-16:0, 2-18:1, 4-18:1) + phosphatidylcholine (1-16:1, 2-16:1) ⇌ cardiolipin (1-16:0, 2-18:1, 3-16:1, 4-18:1) + 1-acylglycerophosphocholine (16:1) | mitochondrial membrane | 2.3.1.23 | TAZ1 | 22345606
MLCL (1-16:0, 2-18:1, 4-18:1):PC (1-16:0, 2-16:1) acyltransferase, mitochondrial membrane | monolysocardiolipin (1-16:0, 2-18:1, 4-18:1) + phosphatidylcholine (1-16:0, 2-16:1) ⇌ cardiolipin (1-16:0, 2-18:1, 3-16:1, 4-18:1) + 1-acylglycerophosphocholine (16:0) | mitochondrial membrane | 2.3.1.23 | TAZ1 | 22345606
MLCL (1-16:0, 2-18:1, 4-18:1):PC (1-18:1, 2-16:1) acyltransferase, mitochondrial membrane | monolysocardiolipin (1-16:0, 2-18:1, 4-18:1) + phosphatidylcholine (1-18:1, 2-16:1) ⇌ cardiolipin (1-16:0, 2-18:1, 3-16:1, 4-18:1) + 1-acylglycerophosphocholine (18:1) | mitochondrial membrane | 2.3.1.23 | TAZ1 | 22345606
MLCL (1-16:0, 2-18:1, 4-18:1):PC (1-18:1, 2-18:1) acyltransferase, mitochondrial membrane | monolysocardiolipin (1-16:0, 2-18:1, 4-18:1) + phosphatidylcholine (1-18:1, 2-18:1) ⇌ 1-acylglycerophosphocholine (18:1) + cardiolipin (1-16:0, 2-18:1, 3-18:1, 4-18:1) | mitochondrial membrane | 2.3.1.23 | TAZ1 | 22345606
MLCL (1-16:1, 2-18:1, 4-18:1):PC (1-18:1, 2-18:1) acyltransferase, mitochondrial membrane | monolysocardiolipin (1-16:1, 2-18:1, 4-18:1) + phosphatidylcholine (1-18:1, 2-18:1) ⇌ 1-acylglycerophosphocholine (18:1) + cardiolipin (1-16:1, 2-18:1, 3-18:1, 4-18:1) | mitochondrial membrane | 2.3.1.23 | TAZ1 | 22345606
lysoPC acyltransferase (1-18:1, 2-16:1), mitochondrial membrane | 1-acylglycerophosphocholine (18:1) + palmitoleoyl-CoA(4-) → phosphatidylcholine (1-18:1, 2-16:1) + CoA | mitochondrial membrane | - | - | -
lysoPC acyltransferase (1-18:1, 2-18:1), mitochondrial membrane | 1-acylglycerophosphocholine (18:1) + oleoyl-CoA → phosphatidylcholine (1-18:1, 2-18:1) + CoA | mitochondrial membrane | - | - | -
MLCL (1-16:1, 2-18:1, 4-18:1):PC (1-16:0, 2-18:1) acyltransferase, mitochondrial membrane | monolysocardiolipin (1-16:1, 2-18:1, 4-18:1) + phosphatidylcholine (1-16:0, 2-18:1) ⇌ 1-acylglycerophosphocholine (16:0) + cardiolipin (1-16:1, 2-18:1, 3-18:1, 4-18:1) | mitochondrial membrane | 2.3.1.23 | TAZ1 | 22345606
MLCL (1-16:0, 2-18:1, 4-18:1):PC (1-16:0, 2-18:1) acyltransferase, mitochondrial membrane | monolysocardiolipin (1-16:0, 2-18:1, 4-18:1) + phosphatidylcholine (1-16:0, 2-18:1) ⇌ 1-acylglycerophosphocholine (16:0) + cardiolipin (1-16:0, 2-18:1, 3-18:1, 4-18:1) | mitochondrial membrane | 2.3.1.23 | TAZ1 | 22345606
lysoPC acyltransferase (1-16:0, 2-16:1), mitochondrial membrane | 1-acylglycerophosphocholine (16:0) + palmitoleoyl-CoA(4-) → phosphatidylcholine (1-16:0, 2-16:1) + CoA | mitochondrial membrane | - | - | -
lysoPC acyltransferase (1-16:0, 2-18:1), mitochondrial membrane | 1-acylglycerophosphocholine (16:0) + oleoyl-CoA → phosphatidylcholine (1-16:0, 2-18:1) + CoA | mitochondrial membrane | - | - | -
MLCL (1-16:0, 2-18:1, 4-18:1):PC (1-16:1, 2-18:1) acyltransferase, mitochondrial membrane | monolysocardiolipin (1-16:0, 2-18:1, 4-18:1) + phosphatidylcholine (1-16:1, 2-18:1) ⇌ 1-acylglycerophosphocholine (16:1) + cardiolipin (1-16:0, 2-18:1, 3-18:1, 4-18:1) | mitochondrial membrane | 2.3.1.23 | TAZ1 | 22345606
MLCL (1-16:1, 2-18:1, 4-18:1):PC (1-16:1, 2-18:1) acyltransferase, mitochondrial membrane | monolysocardiolipin (1-16:1, 2-18:1, 4-18:1) + phosphatidylcholine (1-16:1, 2-18:1) ⇌ 1-acylglycerophosphocholine (16:1) + cardiolipin (1-16:1, 2-18:1, 3-18:1, 4-18:1) | mitochondrial membrane | 2.3.1.23 | TAZ1 | 22345606
lysoPC acyltransferase (1-16:1, 2-16:1), mitochondrial membrane | 1-acylglycerophosphocholine (16:1) + palmitoleoyl-CoA(4-) → phosphatidylcholine (1-16:1, 2-16:1) + CoA | mitochondrial membrane | - | - | -
lysoPC acyltransferase (1-16:1, 2-18:1), mitochondrial membrane | 1-acylglycerophosphocholine (16:1) + oleoyl-CoA → phosphatidylcholine (1-16:1, 2-18:1) + CoA | mitochondrial membrane | - | - | -
MLCL (1-16:1, 2-18:1, 4-18:1):PC (1-18:0, 2-18:1) acyltransferase, mitochondrial membrane | monolysocardiolipin (1-16:1, 2-18:1, 4-18:1) + phosphatidylcholine (1-18:0, 2-18:1) ⇌ 1-acylglycerophosphocholine (18:0) + cardiolipin (1-16:1, 2-18:1, 3-18:1, 4-18:1) | mitochondrial membrane | 2.3.1.23 | TAZ1 | 22345606
MLCL (1-16:0, 2-18:1, 4-18:1):PC (1-18:0, 2-18:1) acyltransferase, mitochondrial membrane | monolysocardiolipin (1-16:0, 2-18:1, 4-18:1) + phosphatidylcholine (1-18:0, 2-18:1) ⇌ 1-acylglycerophosphocholine (18:0) + cardiolipin (1-16:0, 2-18:1, 3-18:1, 4-18:1) | mitochondrial membrane | 2.3.1.23 | TAZ1 | 22345606
lysoPC acyltransferase (1-18:0, 2-16:1), mitochondrial membrane | 1-acylglycerophosphocholine (18:0) + palmitoleoyl-CoA(4-) → phosphatidylcholine (1-18:0, 2-16:1) + CoA | mitochondrial membrane | - | - | -
lysoPC acyltransferase (1-18:0, 2-18:1), mitochondrial membrane | 1-acylglycerophosphocholine (18:0) + oleoyl-CoA → phosphatidylcholine (1-18:0, 2-18:1) + CoA | mitochondrial membrane | - | - | -
CL (1-16:0, 2-16:1, 3-16:0, 4-16:1) phospholipase (3-position), mitochondrial membrane | H2O + cardiolipin (1-16:0, 2-16:1, 3-16:0, 4-16:1) → H+ + palmitate + monolysocardiolipin (1-16:0, 2-16:1, 4-16:1) | mitochondrial membrane | 3.5.1.- | CLD1 | 22345606
CL synthase (1-16:1, 2-16:1, 3-16:0, 4-16:1), mitochondrial membrane | CDP-diacylglycerol (1-16:1, 2-16:1) + phosphatidylglycerol (1-16:0, 2-16:1) → 2 H+ + CMP + cardiolipin (1-16:1, 2-16:1, 3-16:0, 4-16:1) | mitochondrial membrane | 2.7.8.41 | CRD1 | 22345606
CL synthase (1-18:0, 2-16:1, 3-16:0, 4-16:1), mitochondrial membrane | CDP-diacylglycerol (1-18:0, 2-16:1) + phosphatidylglycerol (1-16:0, 2-16:1) → 2 H+ + CMP + cardiolipin (1-18:0, 2-16:1, 3-16:0, 4-16:1) | mitochondrial membrane | 2.7.8.41 | CRD1 | 22345606
CL (1-18:0, 2-16:1, 3-16:0, 4-16:1) phospholipase (1-position), mitochondrial membrane | H2O + cardiolipin (1-18:0, 2-16:1, 3-16:0, 4-16:1) → H+ + monolysocardiolipin (2-16:1, 3-16:0, 4-16:1) + stearate | mitochondrial membrane | 3.5.1.- | CLD1 | 22345606
CL (1-18:0, 2-16:1, 3-16:0, 4-16:1) phospholipase (3-position), mitochondrial membrane | H2O + cardiolipin (1-18:0, 2-16:1, 3-16:0, 4-16:1) → H+ + palmitate + monolysocardiolipin (1-18:0, 2-16:1, 4-16:1) | mitochondrial membrane | 3.5.1.- | CLD1 | 22345606
CL synthase (1-18:1, 2-16:1, 3-16:0, 4-16:1), mitochondrial membrane | CDP-diacylglycerol (1-18:1, 2-16:1) + phosphatidylglycerol (1-16:0, 2-16:1) → 2 H+ + CMP + cardiolipin (1-18:1, 2-16:1, 3-16:0, 4-16:1) | mitochondrial membrane | 2.7.8.41 | CRD1 | 22345606
CL synthase (1-16:0, 2-18:1, 3-16:0, 4-16:1), mitochondrial membrane | CDP-diacylglycerol (1-16:0, 2-18:1) + phosphatidylglycerol (1-16:0, 2-16:1) → 2 H+ + CMP + cardiolipin (1-16:0, 2-18:1, 3-16:0, 4-16:1) | mitochondrial membrane | 2.7.8.41 | CRD1 | 22345606
CL (1-16:0, 2-18:1, 3-16:0, 4-16:1) phospholipase (1-position), mitochondrial membrane | H2O + cardiolipin (1-16:0, 2-18:1, 3-16:0, 4-16:1) → H+ + palmitate + monolysocardiolipin (2-18:1, 3-16:0, 4-16:1) | mitochondrial membrane | 3.5.1.- | CLD1 | 22345606
CL (1-16:0, 2-18:1, 3-16:0, 4-16:1) phospholipase (3-position), mitochondrial membrane | H2O + cardiolipin (1-16:0, 2-18:1, 3-16:0, 4-16:1) → H+ + palmitate + monolysocardiolipin (1-16:0, 2-18:1, 4-16:1) | mitochondrial membrane | 3.5.1.- | CLD1 | 22345606
CL synthase (1-16:1, 2-18:1, 3-16:0, 4-16:1), mitochondrial membrane | CDP-diacylglycerol (1-16:1, 2-18:1) + phosphatidylglycerol (1-16:0, 2-16:1) → 2 H+ + CMP + cardiolipin (1-16:1, 2-18:1, 3-16:0, 4-16:1) | mitochondrial membrane | 2.7.8.41 | CRD1 | 22345606
PG phospholipase C (1-16:0, 2-16:1), mitochondrial membrane | H2O + phosphatidylglycerol (1-16:0, 2-16:1) → 2 H+ + glycerol 3-phosphate + diglyceride (1-16:0, 2-16:1) | mitochondrial membrane | 3.1.4.- | PGC1 | 22345606
phosphatidylglycerolphosphate synthase (1-16:1, 2-16:1), mitochondrial membrane | CDP-diacylglycerol (1-16:1, 2-16:1) + glycerol 3-phosphate → CMP + 3-(3-sn-phosphatidyl)-sn-glycerol 1-phosphate (1-16:1, 2-16:1) | mitochondrial membrane | 2.7.8.5 | PGS1 | 22345606
PGP phosphatase (1-16:1, 2-16:1), mitochondrial membrane | 3-(3-sn-phosphatidyl)-sn-glycerol 1-phosphate (1-16:1, 2-16:1) + H2O → 2 H+ + phosphate + phosphatidylglycerol (1-16:1, 2-16:1) | mitochondrial membrane | 3.1.3.27 | GEP4 | 22345606
CL synthase (1-16:0, 2-16:1, 3-16:1, 4-16:1), mitochondrial membrane | CDP-diacylglycerol (1-16:0, 2-16:1) + phosphatidylglycerol (1-16:1, 2-16:1) → 2 H+ + CMP + cardiolipin (1-16:0, 2-16:1, 3-16:1, 4-16:1) | mitochondrial membrane | 2.7.8.41 | CRD1 | 22345606
CL synthase (1-16:1, 2-16:1, 3-16:1, 4-16:1), mitochondrial membrane | CDP-diacylglycerol (1-16:1, 2-16:1) + phosphatidylglycerol (1-16:1, 2-16:1) → 2 H+ + CMP + cardiolipin (1-16:1, 2-16:1, 3-16:1, 4-16:1) | mitochondrial membrane | 2.7.8.41 | CRD1 | 22345606
CL synthase (1-18:0, 2-16:1, 3-16:1, 4-16:1), mitochondrial membrane | CDP-diacylglycerol (1-18:0, 2-16:1) + phosphatidylglycerol (1-16:1, 2-16:1) → 2 H+ + CMP + cardiolipin (1-18:0, 2-16:1, 3-16:1, 4-16:1) | mitochondrial membrane | 2.7.8.41 | CRD1 | 22345606
CL synthase (1-18:1, 2-16:1, 3-16:1, 4-16:1), mitochondrial membrane | CDP-diacylglycerol (1-18:1, 2-16:1) + phosphatidylglycerol (1-16:1, 2-16:1) → 2 H+ + CMP + cardiolipin (1-18:1, 2-16:1, 3-16:1, 4-16:1) | mitochondrial membrane | 2.7.8.41 | CRD1 | 22345606
CL synthase (1-16:0, 2-18:1, 3-16:1, 4-16:1), mitochondrial membrane | CDP-diacylglycerol (1-16:0, 2-18:1) + phosphatidylglycerol (1-16:1, 2-16:1) → 2 H+ + CMP + cardiolipin (1-16:0, 2-18:1, 3-16:1, 4-16:1) | mitochondrial membrane | 2.7.8.41 | CRD1 | 22345606
CL synthase (1-16:1, 2-18:1, 3-16:1, 4-16:1), mitochondrial membrane | CDP-diacylglycerol (1-16:1, 2-18:1) + phosphatidylglycerol (1-16:1, 2-16:1) → 2 H+ + CMP + cardiolipin (1-16:1, 2-18:1, 3-16:1, 4-16:1) | mitochondrial membrane | 2.7.8.41 | CRD1 | 22345606
PG phospholipase C (1-16:1, 2-16:1), mitochondrial membrane | H2O + phosphatidylglycerol (1-16:1, 2-16:1) → 2 H+ + glycerol 3-phosphate + diglyceride (1-16:1, 2-16:1) | mitochondrial membrane | 3.1.4.- | PGC1 | 22345606
phosphatidylglycerolphosphate synthase (1-18:0, 2-16:1), mitochondrial membrane | CDP-diacylglycerol (1-18:0, 2-16:1) + glycerol 3-phosphate → CMP + 3-(3-sn-phosphatidyl)-sn-glycerol 1-phosphate (1-18:0, 2-16:1) | mitochondrial membrane | 2.7.8.5 | PGS1 | 22345606
PGP phosphatase (1-18:0, 2-16:1), mitochondrial membrane | 3-(3-sn-phosphatidyl)-sn-glycerol 1-phosphate (1-18:0, 2-16:1) + H2O → 2 H+ + phosphate + phosphatidylglycerol (1-18:0, 2-16:1) | mitochondrial membrane | 3.1.3.27 | GEP4 | 22345606
CL synthase (1-16:0, 2-16:1, 3-18:0, 4-16:1), mitochondrial membrane | CDP-diacylglycerol (1-16:0, 2-16:1) + phosphatidylglycerol (1-18:0, 2-16:1) → 2 H+ + CMP + cardiolipin (1-16:0, 2-16:1, 3-18:0, 4-16:1) | mitochondrial membrane | 2.7.8.41 | CRD1 | 22345606
CL (1-16:0, 2-16:1, 3-18:0, 4-16:1) phospholipase (1-position), mitochondrial membrane | H2O + cardiolipin (1-16:0, 2-16:1, 3-18:0, 4-16:1) → H+ + palmitate + monolysocardiolipin (2-16:1, 3-18:0, 4-16:1) | mitochondrial membrane | 3.5.1.- | CLD1 | 22345606
CL (1-16:0, 2-16:1, 3-18:0, 4-16:1) phospholipase (3-position), mitochondrial membrane | H2O + cardiolipin (1-16:0, 2-16:1, 3-18:0, 4-16:1) → H+ + stearate + monolysocardiolipin (1-16:0, 2-16:1, 4-16:1) | mitochondrial membrane | 3.5.1.- | CLD1 | 22345606
CL synthase (1-16:1, 2-16:1, 3-18:0, 4-16:1), mitochondrial membrane | CDP-diacylglycerol (1-16:1, 2-16:1) + phosphatidylglycerol (1-18:0, 2-16:1) → 2 H+ + CMP + cardiolipin (1-16:1, 2-16:1, 3-18:0, 4-16:1) | mitochondrial membrane | 2.7.8.41 | CRD1 | 22345606
CL synthase (1-18:0, 2-16:1, 3-18:0, 4-16:1), mitochondrial membrane | CDP-diacylglycerol (1-18:0, 2-16:1) + phosphatidylglycerol (1-18:0, 2-16:1) → 2 H+ + CMP + cardiolipin (1-18:0, 2-16:1, 3-18:0, 4-16:1) | mitochondrial membrane | 2.7.8.41 | CRD1 | 22345606
CL (1-18:0, 2-16:1, 3-18:0, 4-16:1) phospholipase (1-position), mitochondrial membrane | H2O + cardiolipin (1-18:0, 2-16:1, 3-18:0, 4-16:1) → H+ + monolysocardiolipin (2-16:1, 3-18:0, 4-16:1) + stearate | mitochondrial membrane | 3.5.1.- | CLD1 | 22345606
CL (1-18:0, 2-16:1, 3-18:0, 4-16:1) phospholipase (3-position), mitochondrial membrane | H2O + cardiolipin (1-18:0, 2-16:1, 3-18:0, 4-16:1) → H+ + stearate + monolysocardiolipin (1-18:0, 2-16:1, 4-16:1) | mitochondrial membrane | 3.5.1.- | CLD1 | 22345606
CL synthase (1-18:1, 2-16:1, 3-18:0, 4-16:1), mitochondrial membrane | CDP-diacylglycerol (1-18:1, 2-16:1) + phosphatidylglycerol (1-18:0, 2-16:1) → 2 H+ + CMP + cardiolipin (1-18:1, 2-16:1, 3-18:0, 4-16:1) | mitochondrial membrane | 2.7.8.41 | CRD1 | 22345606
CL synthase (1-16:0, 2-18:1, 3-18:0, 4-16:1), mitochondrial membrane | CDP-diacylglycerol (1-16:0, 2-18:1) + phosphatidylglycerol (1-18:0, 2-16:1) → 2 H+ + CMP + cardiolipin (1-16:0, 2-18:1, 3-18:0, 4-16:1) | mitochondrial membrane | 2.7.8.41 | CRD1 | 22345606
CL (1-16:0, 2-18:1, 3-18:0, 4-16:1) phospholipase (1-position), mitochondrial membrane | H2O + cardiolipin (1-16:0, 2-18:1, 3-18:0, 4-16:1) → H+ + palmitate + monolysocardiolipin (2-18:1, 3-18:0, 4-16:1) | mitochondrial membrane | 3.5.1.- | CLD1 | 22345606
CL (1-16:0, 2-18:1, 3-18:0, 4-16:1) phospholipase (3-position), mitochondrial membrane | H2O + cardiolipin (1-16:0, 2-18:1, 3-18:0, 4-16:1) → H+ + stearate + monolysocardiolipin (1-16:0, 2-18:1, 4-16:1) | mitochondrial membrane | 3.5.1.- | CLD1 | 22345606
CL synthase (1-16:1, 2-18:1, 3-18:0, 4-16:1), mitochondrial membrane | CDP-diacylglycerol (1-16:1, 2-18:1) + phosphatidylglycerol (1-18:0, 2-16:1) → 2 H+ + CMP + cardiolipin (1-16:1, 2-18:1, 3-18:0, 4-16:1) | mitochondrial membrane | 2.7.8.41 | CRD1 | 22345606
PG phospholipase C (1-18:0, 2-16:1), mitochondrial membrane | H2O + phosphatidylglycerol (1-18:0, 2-16:1) → 2 H+ + glycerol 3-phosphate + diglyceride (1-18:0, 2-16:1) | mitochondrial membrane | 3.1.4.- | PGC1 | 22345606
phosphatidylglycerolphosphate synthase (1-18:1, 2-16:1), mitochondrial membrane | CDP-diacylglycerol (1-18:1, 2-16:1) + glycerol 3-phosphate → CMP + 3-(3-sn-phosphatidyl)-sn-glycerol 1-phosphate (1-18:1, 2-16:1) | mitochondrial membrane | 2.7.8.5 | PGS1 | 22345606
PGP phosphatase (1-18:1, 2-16:1), mitochondrial membrane | 3-(3-sn-phosphatidyl)-sn-glycerol 1-phosphate (1-18:1, 2-16:1) + H2O → 2 H+ + phosphate + phosphatidylglycerol (1-18:1, 2-16:1) | mitochondrial membrane | 3.1.3.27 | GEP4 | 22345606
CL synthase (1-16:0, 2-16:1, 3-18:1, 4-16:1), mitochondrial membrane | CDP-diacylglycerol (1-16:0, 2-16:1) + phosphatidylglycerol (1-18:1, 2-16:1) → 2 H+ + CMP + cardiolipin (1-16:0, 2-16:1, 3-18:1, 4-16:1) | mitochondrial membrane | 2.7.8.41 | CRD1 | 22345606
CL synthase (1-16:1, 2-16:1, 3-18:1, 4-16:1), mitochondrial membrane | CDP-diacylglycerol (1-16:1, 2-16:1) + phosphatidylglycerol (1-18:1, 2-16:1) → 2 H+ + CMP + cardiolipin (1-16:1, 2-16:1, 3-18:1, 4-16:1) | mitochondrial membrane | 2.7.8.41 | CRD1 | 22345606
CL synthase (1-18:0, 2-16:1, 3-18:1, 4-16:1), mitochondrial membrane | CDP-diacylglycerol (1-18:0, 2-16:1) + phosphatidylglycerol (1-18:1, 2-16:1) → 2 H+ + CMP + cardiolipin (1-18:0, 2-16:1, 3-18:1, 4-16:1) | mitochondrial membrane | 2.7.8.41 | CRD1 | 22345606
CL synthase (1-18:1, 2-16:1, 3-18:1, 4-16:1), mitochondrial membrane | CDP-diacylglycerol (1-18:1, 2-16:1) + phosphatidylglycerol (1-18:1, 2-16:1) → 2 H+ + CMP + cardiolipin (1-18:1, 2-16:1, 3-18:1, 4-16:1) | mitochondrial membrane | 2.7.8.41 | CRD1 | 22345606
CL synthase (1-16:0, 2-18:1, 3-18:1, 4-16:1), mitochondrial membrane | CDP-diacylglycerol (1-16:0, 2-18:1) + phosphatidylglycerol (1-18:1, 2-16:1) → 2 H+ + CMP + cardiolipin (1-16:0, 2-18:1, 3-18:1, 4-16:1) | mitochondrial membrane | 2.7.8.41 | CRD1 | 22345606
CL synthase (1-16:1, 2-18:1, 3-18:1, 4-16:1), mitochondrial membrane | CDP-diacylglycerol (1-16:1, 2-18:1) + phosphatidylglycerol (1-18:1, 2-16:1) → 2 H+ + CMP + cardiolipin (1-16:1, 2-18:1, 3-18:1, 4-16:1) | mitochondrial membrane | 2.7.8.41 | CRD1 | 22345606
PG phospholipase C (1-18:1, 2-16:1), mitochondrial membrane | H2O + phosphatidylglycerol (1-18:1, 2-16:1) → 2 H+ + glycerol 3-phosphate + diglyceride (1-18:1, 2-16:1) | mitochondrial membrane | 3.1.4.- | PGC1 | 22345606
phosphatidylglycerolphosphate synthase (1-16:0, 2-18:1), mitochondrial membrane | CDP-diacylglycerol (1-16:0, 2-18:1) + glycerol 3-phosphate → CMP + 3-(3-sn-phosphatidyl)-sn-glycerol 1-phosphate (1-16:0, 2-18:1) | mitochondrial membrane | 2.7.8.5 | PGS1 | 22345606
PGP phosphatase (1-16:0, 2-18:1), mitochondrial membrane | 3-(3-sn-phosphatidyl)-sn-glycerol 1-phosphate (1-16:0, 2-18:1) + H2O → 2 H+ + phosphate + phosphatidylglycerol (1-16:0, 2-18:1) | mitochondrial membrane | 3.1.3.27 | GEP4 | 22345606
CL synthase (1-16:0, 2-16:1, 3-16:0, 4-18:1), mitochondrial membrane | CDP-diacylglycerol (1-16:0, 2-16:1) + phosphatidylglycerol (1-16:0, 2-18:1) → 2 H+ + CMP + cardiolipin (1-16:0, 2-16:1, 3-16:0, 4-18:1) | mitochondrial membrane | 2.7.8.41 | CRD1 | 22345606
CL (1-16:0, 2-16:1, 3-16:0, 4-18:1) phospholipase (1-position), mitochondrial membrane | H2O + cardiolipin (1-16:0, 2-16:1, 3-16:0, 4-18:1) → H+ + palmitate + monolysocardiolipin (2-16:1, 3-16:0, 4-18:1) | mitochondrial membrane | 3.5.1.- | CLD1 | 22345606
CL (1-16:0, 2-16:1, 3-16:0, 4-18:1) phospholipase (3-position), mitochondrial membrane | H2O + cardiolipin (1-16:0, 2-16:1, 3-16:0, 4-18:1) → H+ + palmitate + monolysocardiolipin (1-16:0, 2-16:1, 4-18:1) | mitochondrial membrane | 3.5.1.- | CLD1 | 22345606
CL synthase (1-16:1, 2-16:1, 3-16:0, 4-18:1), mitochondrial membrane | CDP-diacylglycerol (1-16:1, 2-16:1) + phosphatidylglycerol (1-16:0, 2-18:1) → 2 H+ + CMP + cardiolipin (1-16:1, 2-16:1, 3-16:0, 4-18:1) | mitochondrial membrane | 2.7.8.41 | CRD1 | 22345606
CL synthase (1-18:0, 2-16:1, 3-16:0, 4-18:1), mitochondrial membrane | CDP-diacylglycerol (1-18:0, 2-16:1) + phosphatidylglycerol (1-16:0, 2-18:1) → 2 H+ + CMP + cardiolipin (1-18:0, 2-16:1, 3-16:0, 4-18:1) | mitochondrial membrane | 2.7.8.41 | CRD1 | 22345606
CL (1-18:0, 2-16:1, 3-16:0, 4-18:1) phospholipase (1-position), mitochondrial membrane | H2O + cardiolipin (1-18:0, 2-16:1, 3-16:0, 4-18:1) → H+ + monolysocardiolipin (2-16:1, 3-16:0, 4-18:1) + stearate | mitochondrial membrane | 3.5.1.- | CLD1 | 22345606
CL (1-18:0, 2-16:1, 3-16:0, 4-18:1) phospholipase (3-position), mitochondrial membrane | H2O + cardiolipin (1-18:0, 2-16:1, 3-16:0, 4-18:1) → H+ + palmitate + monolysocardiolipin (1-18:0, 2-16:1, 4-18:1) | mitochondrial membrane | 3.5.1.- | CLD1 | 22345606
CL synthase (1-18:1, 2-16:1, 3-16:0, 4-18:1), mitochondrial membrane | CDP-diacylglycerol (1-18:1, 2-16:1) + phosphatidylglycerol (1-16:0, 2-18:1) → 2 H+ + CMP + cardiolipin (1-18:1, 2-16:1, 3-16:0, 4-18:1) | mitochondrial membrane | 2.7.8.41 | CRD1 | 22345606
CL synthase (1-16:0, 2-18:1, 3-16:0, 4-18:1), mitochondrial membrane | CDP-diacylglycerol (1-16:0, 2-18:1) + phosphatidylglycerol (1-16:0, 2-18:1) → 2 H+ + CMP + cardiolipin (1-16:0, 2-18:1, 3-16:0, 4-18:1) | mitochondrial membrane | 2.7.8.41 | CRD1 | 22345606
CL (1-16:0, 2-18:1, 3-16:0, 4-18:1) phospholipase (1-position), mitochondrial membrane | H2O + cardiolipin (1-16:0, 2-18:1, 3-16:0, 4-18:1) → H+ + palmitate + monolysocardiolipin (2-18:1, 3-16:0, 4-18:1) | mitochondrial membrane | 3.5.1.- | CLD1 | 22345606
CL (1-16:0, 2-18:1, 3-16:0, 4-18:1) phospholipase (3-position), mitochondrial membrane | H2O + cardiolipin (1-16:0, 2-18:1, 3-16:0, 4-18:1) → H+ + palmitate + monolysocardiolipin (1-16:0, 2-18:1, 4-18:1) | mitochondrial membrane | 3.5.1.- | CLD1 | 22345606
CL synthase (1-16:1, 2-18:1, 3-16:0, 4-18:1), mitochondrial membrane | CDP-diacylglycerol (1-16:1, 2-18:1) + phosphatidylglycerol (1-16:0, 2-18:1) → 2 H+ + CMP + cardiolipin (1-16:1, 2-18:1, 3-16:0, 4-18:1) | mitochondrial membrane | 2.7.8.41 | CRD1 | 22345606
PG phospholipase C (1-16:0, 2-18:1), mitochondrial membrane | H2O + phosphatidylglycerol (1-16:0, 2-18:1) → 2 H+ + glycerol 3-phosphate + diglyceride (1-16:0, 2-18:1) | mitochondrial membrane | 3.1.4.- | PGC1 | 22345606
phosphatidylglycerolphosphate synthase (1-16:1, 2-18:1), mitochondrial membrane | CDP-diacylglycerol (1-16:1, 2-18:1) + glycerol 3-phosphate → CMP + 3-(3-sn-phosphatidyl)-sn-glycerol 1-phosphate (1-16:1, 2-18:1) | mitochondrial membrane | 2.7.8.5 | PGS1 | 22345606
PGP phosphatase (1-16:1, 2-18:1), mitochondrial membrane | 3-(3-sn-phosphatidyl)-sn-glycerol 1-phosphate (1-16:1, 2-18:1) + H2O → 2 H+ + phosphate + phosphatidylglycerol (1-16:1, 2-18:1) | mitochondrial membrane | 3.1.3.27 | GEP4 | 22345606
CL synthase (1-16:0, 2-16:1, 3-16:1, 4-18:1), mitochondrial membrane | CDP-diacylglycerol (1-16:0, 2-16:1) + phosphatidylglycerol (1-16:1, 2-18:1) → 2 H+ + CMP + cardiolipin (1-16:0, 2-16:1, 3-16:1, 4-18:1) | mitochondrial membrane | 2.7.8.41 | CRD1 | 22345606
CL synthase (1-16:1, 2-16:1, 3-16:1, 4-18:1), mitochondrial membrane | CDP-diacylglycerol (1-16:1, 2-16:1) + phosphatidylglycerol (1-16:1, 2-18:1) → 2 H+ + CMP + cardiolipin (1-16:1, 2-16:1, 3-16:1, 4-18:1) | mitochondrial membrane | 2.7.8.41 | CRD1 | 22345606
CL synthase (1-18:0, 2-16:1, 3-16:1, 4-18:1), mitochondrial membrane | CDP-diacylglycerol (1-18:0, 2-16:1) + phosphatidylglycerol (1-16:1, 2-18:1) → 2 H+ + CMP + cardiolipin (1-18:0, 2-16:1, 3-16:1, 4-18:1) | mitochondrial membrane | 2.7.8.41 | CRD1 | 22345606
CL synthase (1-18:1, 2-16:1, 3-16:1, 4-18:1), mitochondrial membrane | CDP-diacylglycerol (1-18:1, 2-16:1) + phosphatidylglycerol (1-16:1, 2-18:1) → 2 H+ + CMP + cardiolipin (1-18:1, 2-16:1, 3-16:1, 4-18:1) | mitochondrial membrane | 2.7.8.41 | CRD1 | 22345606
CL synthase (1-16:0, 2-18:1, 3-16:1, 4-18:1), mitochondrial membrane | CDP-diacylglycerol (1-16:0, 2-18:1) + phosphatidylglycerol (1-16:1, 2-18:1) → 2 H+ + CMP + cardiolipin (1-16:0, 2-18:1, 3-16:1, 4-18:1) | mitochondrial membrane | 2.7.8.41 | CRD1 | 22345606
CL synthase (1-16:1, 2-18:1, 3-16:1, 4-18:1), mitochondrial membrane | CDP-diacylglycerol (1-16:1, 2-18:1) + phosphatidylglycerol (1-16:1, 2-18:1) → 2 H+ + CMP + cardiolipin (1-16:1, 2-18:1, 3-16:1, 4-18:1) | mitochondrial membrane | 2.7.8.41 | CRD1 | 22345606
PG phospholipase C (1-16:1, 2-18:1), mitochondrial membrane | H2O + phosphatidylglycerol (1-16:1, 2-18:1) → 2 H+ + glycerol 3-phosphate + diglyceride (1-16:1, 2-18:1) | mitochondrial membrane | 3.1.4.- | PGC1 | 22345606
CDP-diacylglycerol synthase (1-16:1, 2-16:1), mitochondrial membrane | CTP + H+ + phosphatidate (1-16:1, 2-16:1) ⇌ diphosphate + CDP-diacylglycerol (1-16:1, 2-16:1) | mitochondrial membrane | 2.7.7.41 | CDS1 | 22345606
CDP-diacylglycerol synthase (1-18:0, 2-16:1), mitochondrial membrane | CTP + H+ + phosphatidate (1-18:0, 2-16:1) ⇌ diphosphate + CDP-diacylglycerol (1-18:0, 2-16:1) | mitochondrial membrane | 2.7.7.41 | CDS1 | 22345606
CDP-diacylglycerol synthase (1-18:1, 2-16:1), mitochondrial membrane | CTP + H+ + phosphatidate (1-18:1, 2-16:1) ⇌ diphosphate + CDP-diacylglycerol (1-18:1, 2-16:1) | mitochondrial membrane | 2.7.7.41 | CDS1 | 22345606
CDP-diacylglycerol synthase (1-16:0, 2-18:1), mitochondrial membrane | CTP + H+ + phosphatidate (1-16:0, 2-18:1) ⇌ diphosphate + CDP-diacylglycerol (1-16:0, 2-18:1) | mitochondrial membrane | 2.7.7.41 | CDS1 | 22345606
CDP-diacylglycerol synthase (1-16:1, 2-18:1), mitochondrial membrane | CTP + H+ + phosphatidate (1-16:1, 2-18:1) ⇌ diphosphate + CDP-diacylglycerol (1-16:1, 2-18:1) | mitochondrial membrane | 2.7.7.41 | CDS1 | 22345606
lysoPI acyltransferase (1-18:0, 2-16:1), ER membrane | stearoyl-CoA + sn-2-acyl-1-lysophosphatidylinositol (16:1) ⇌ CoA + 1-phosphatidyl-1D-myo-inositol (1-18:0, 2-16:1) | endoplasmic reticulum membrane | 2.3.-.- | CST26 | 22345606
lysoPI acyltransferase (1-18:0, 2-18:1), ER membrane | stearoyl-CoA + sn-2-acyl-1-lysophosphatidylinositol (18:1) ⇌ CoA + 1-phosphatidyl-1D-myo-inositol (1-18:0, 2-18:1) | endoplasmic reticulum membrane | 2.3.-.- | CST26 | 22345606
PS decarboxylase (1-16:0, 2-16:1), mitochondrial membrane | phosphatidyl-L-serine (1-16:0, 2-16:1) → CO2 + phosphatidylethanolamine (1-16:0, 2-16:1) | mitochondrial membrane | 4.1.1.65 | PSD1 | 22345606
PS decarboxylase (1-16:1, 2-16:1), mitochondrial membrane | phosphatidyl-L-serine (1-16:1, 2-16:1) → CO2 + phosphatidylethanolamine (1-16:1, 2-16:1) | mitochondrial membrane | 4.1.1.65 | PSD1 | 22345606
PS decarboxylase (1-18:0, 2-16:1), mitochondrial membrane | phosphatidyl-L-serine (1-18:0, 2-16:1) → CO2 + phosphatidylethanolamine (1-18:0, 2-16:1) | mitochondrial membrane | 4.1.1.65 | PSD1 | 22345606
PS decarboxylase (1-18:1, 2-16:1), mitochondrial membrane | phosphatidyl-L-serine (1-18:1, 2-16:1) → CO2 + phosphatidylethanolamine (1-18:1, 2-16:1) | mitochondrial membrane | 4.1.1.65 | PSD1 | 22345606
PS decarboxylase (1-16:0, 2-18:1), mitochondrial membrane | phosphatidyl-L-serine (1-16:0, 2-18:1) → CO2 + phosphatidylethanolamine (1-16:0, 2-18:1) | mitochondrial membrane | 4.1.1.65 | PSD1 | 22345606
PS decarboxylase (1-16:1, 2-18:1), mitochondrial membrane | phosphatidyl-L-serine (1-16:1, 2-18:1) → CO2 + phosphatidylethanolamine (1-16:1, 2-18:1) | mitochondrial membrane | 4.1.1.65 | PSD1 | 22345606
PS decarboxylase (1-18:0, 2-18:1), mitochondrial membrane | phosphatidyl-L-serine (1-18:0, 2-18:1) → CO2 + phosphatidylethanolamine (1-18:0, 2-18:1) | mitochondrial membrane | 4.1.1.65 | PSD1 | 22345606
PS decarboxylase (1-18:1, 2-18:1), mitochondrial membrane | phosphatidyl-L-serine (1-18:1, 2-18:1) → CO2 + phosphatidylethanolamine (1-18:1, 2-18:1) | mitochondrial membrane | 4.1.1.65 | PSD1 | 22345606
PS decarboxylase (1-16:0, 2-16:1), Golgi membrane | phosphatidyl-L-serine (1-16:0, 2-16:1) → CO2 + phosphatidylethanolamine (1-16:0, 2-16:1) | Golgi membrane | 4.1.1.65 | PSD2 | 22345606
PS decarboxylase (1-16:1, 2-16:1), Golgi membrane | phosphatidyl-L-serine (1-16:1, 2-16:1) → CO2 + phosphatidylethanolamine (1-16:1, 2-16:1) | Golgi membrane | 4.1.1.65 | PSD2 | 22345606
PS decarboxylase (1-18:0, 2-16:1), Golgi membrane | phosphatidyl-L-serine (1-18:0, 2-16:1) → CO2 + phosphatidylethanolamine (1-18:0, 2-16:1) | Golgi membrane | 4.1.1.65 | PSD2 | 22345606
PS decarboxylase (1-18:1, 2-16:1), Golgi membrane | phosphatidyl-L-serine (1-18:1, 2-16:1) → CO2 + phosphatidylethanolamine (1-18:1, 2-16:1) | Golgi membrane | 4.1.1.65 | PSD2 | 22345606
PS decarboxylase (1-16:0, 2-18:1), Golgi membrane | phosphatidyl-L-serine (1-16:0, 2-18:1) → CO2 + phosphatidylethanolamine (1-16:0, 2-18:1) | Golgi membrane | 4.1.1.65 | PSD2 | 22345606
PS decarboxylase (1-16:1, 2-18:1), Golgi membrane | phosphatidyl-L-serine (1-16:1, 2-18:1) → CO2 + phosphatidylethanolamine (1-16:1, 2-18:1) | Golgi membrane | 4.1.1.65 | PSD2 | 22345606
PS decarboxylase (1-18:0, 2-18:1), Golgi membrane | phosphatidyl-L-serine (1-18:0, 2-18:1) → CO2 + phosphatidylethanolamine (1-18:0, 2-18:1) | Golgi membrane | 4.1.1.65 | PSD2 | 22345606
PS decarboxylase (1-18:1, 2-18:1), Golgi membrane | phosphatidyl-L-serine (1-18:1, 2-18:1) → CO2 + phosphatidylethanolamine (1-18:1, 2-18:1) | Golgi membrane | 4.1.1.65 | PSD2 | 22345606
PS decarboxylase (1-16:0, 2-16:1), vacuolar membrane | phosphatidyl-L-serine (1-16:0, 2-16:1) → CO2 + phosphatidylethanolamine (1-16:0, 2-16:1) | vacuolar membrane | 4.1.1.65 | PSD2 | 22345606
PS decarboxylase (1-16:1, 2-16:1), vacuolar membrane | phosphatidyl-L-serine (1-16:1, 2-16:1) → CO2 + phosphatidylethanolamine (1-16:1, 2-16:1) | vacuolar membrane | 4.1.1.65 | PSD2 | 22345606
PS decarboxylase (1-18:0, 2-16:1), vacuolar membrane | phosphatidyl-L-serine (1-18:0, 2-16:1) → CO2 + phosphatidylethanolamine (1-18:0, 2-16:1) | vacuolar membrane | 4.1.1.65 | PSD2 | 22345606
PS decarboxylase (1-18:1, 2-16:1), vacuolar membrane | phosphatidyl-L-serine (1-18:1, 2-16:1) → CO2 + phosphatidylethanolamine (1-18:1, 2-16:1) | vacuolar membrane | 4.1.1.65 | PSD2 | 22345606
PS decarboxylase (1-16:0, 2-18:1), vacuolar membrane | phosphatidyl-L-serine (1-16:0, 2-18:1) → CO2 + phosphatidylethanolamine (1-16:0, 2-18:1) | vacuolar membrane | 4.1.1.65 | PSD2 | 22345606
PS decarboxylase (1-16:1, 2-18:1), vacuolar membrane | phosphatidyl-L-serine (1-16:1, 2-18:1) → CO2 + phosphatidylethanolamine (1-16:1, 2-18:1) | vacuolar membrane | 4.1.1.65 | PSD2 | 22345606